Model Exported from COBRA Toolbox (hongzhonglu/yeast_GEM_multi_omics_analysis): One carbon pool by folate
Organism: Saccharomyces cerevisiae S288C
8 reactions and 5 genes.

- 5,10-methylenetetrahydrofolate + H+ + NADPH → 5-methyltetrahydrofolate + NADP(+) in the cytoplasm. 5,10-methylenetetrahydrofolate reductase (NADPH), encoded by MET13 or MET12. model.S(601,63) curated (PR #222)
- 5,10-methylenetetrahydrofolate + NADP(+) ⇌ 5,10-methenyl-THF + NADPH in the cytoplasm. methylenetetrahydrofolate dehydrogenase (NADP), encoded by ADE3.
- 5,10-methenyl-THF + H2O ⇌ 10-formyl-THF + H+ in the cytoplasm. methenyltetrahydrofolate cyclohydrolase, encoded by ADE3.
- ATP + formate + THF ⇌ 10-formyl-THF + ADP + phosphate in the cytoplasm. formate-tetrahydrofolate ligase, encoded by ADE3.
- ATP + formate + THF ⇌ 10-formyl-THF + ADP + phosphate in the cytoplasm. formate-tetrahydrofolate ligase, encoded by MIS1.
- 5,10-methenyl-THF + H2O ⇌ 10-formyl-THF + H+ in the cytoplasm. methenyltetrahydrifikate cyclohydrolase, encoded by MIS1.
- 5,10-methylenetetrahydrofolate + NAD → 5,10-methenyl-THF + NADH in the cytoplasm. methylenetetrahydrofolate dehydrogenase (NAD), encoded by MTD1.
- 5,10-methylenetetrahydrofolate + NADP(+) ⇌ 5,10-methenyl-THF + NADPH in the cytoplasm. methylenetetrahydrofolate dehydrogenase (NADP), encoded by MIS1.

Genes: MET13, MET12, ADE3, MIS1, MTD1